methanol oxidation to formaldehyde IV in an organism or community that the file does not name
Subsystem of filtered-Reactions.tbl (DriesClose/Validation-PaRMMoSaHN), a genome-scale metabolic model of an organism or community that the file does not name. It holds 3 reactions and 1 gene.

1. hydrogen-peroxide:hydrogen-peroxide oxidoreductase, EC 1.11.1.6, 1.11.1.21
   2 H2O2 -> 2 H2O + O2  (cytosol)
   Genes: BCPNCO_14335
   KEGG R00009; MetaNetX MNXR96455

2. methanol:hydrogen-peroxide oxidoreductase, EC 1.11.1.6, 1.11.1.21
   H2O2 + Methanol -> 2 H2O + Formaldehyde  (cytosol)
   Genes: BCPNCO_14335
   KEGG R00602; MetaNetX MNXR103159

3. Hydorogen-peroxide:hydrogen-peroxide oxidoreductase, EC 1.11.1.6, 1.11.1.21
   4 O2 + 2 3-Hydroxyanthranilate -> 2 H+ + 2 H2O2 + 2 O2- + Cinnavalininate  (cytosol)
   Genes: BCPNCO_14335